Nicotinate and nicotinamide metabolism in Rickettsia rickettsii str. Colombia
Subsystem of Path2Models BMID000000140691, a genome-scale metabolic model of Rickettsia rickettsii str. Colombia. It holds 2 reactions and 4 genes.
The model assigns no subsystems; reactions are grouped by the KEGG pathway of their KEGG reaction, so a group may be only a fragment of its pathway. Arrows are two-way because the pipeline did not curate directions.

1. ATP:NAD+ 2'-phosphotransferase (MNXR3759_i), EC 2.7.1.23
   H(+) + NADP(+) + ADP <-> ATP + NAD(+)  (intracellular)
   Genes: RPL_03450 or RPL_00610 or RPL_07335 or RPL_07340

2. NADPH:NAD+ oxidoreductase (MNXR3771_i), EC 1.6.1.1, 1.6.1.2
   NADPH + NAD(+) <-> NADH(2-) + NADP(+)  (intracellular)
   Genes: RPL_00610 or RPL_07335 or RPL_07340 or RPL_03450